Alanine, aspartate and glutamate metabolism - Serratia sp. JSRIV001
KEGG pathway serv00250
Organism: Serratia sp. JSRIV001 (Prokaryotes > Bacteria > Enterobacteria > Serratia)
Projected from a reference pathway through KEGG orthologs, so not all of it need apply to this organism.
Only part of this genome's gene assignments is listed here.
Class: Metabolism > Amino acid metabolism

Reactions:
- L-Glutamate => 4-Aminobutanoate. L-Glutamate <=> 4-Aminobutanoate + CO2 (R00261, EC 4.1.1.15). Catalysed by glutamate decarboxylase: KGP17_05745.
- L-Glutamate <=> Ammonia + 2-Oxoglutarate. L-Glutamate + NADP+ + H2O <=> 2-Oxoglutarate + Ammonia + NADPH + H+ (R00248, EC 1.4.1.13, 1.4.1.4). Catalysed by glutamate dehydrogenase (NADP+): gdhA (KGP17_25845); glutamate synthase (NADPH) large chain: gltB (KGP17_24085).
- L-Glutamine + 2-Oxoglutarate => L-Glutamate. 2 L-Glutamate + NADP+ <=> L-Glutamine + 2-Oxoglutarate + NADPH + H+ (R00114, EC 1.4.1.13). Catalysed by glutamate synthase (NADPH) large chain: gltB.
- L-Glutamate => L-Glutamine. ATP + L-Glutamate + Ammonia <=> ADP + Orthophosphate + L-Glutamine (R00253, EC 6.3.1.2). Catalysed by glutamine synthetase: glnA (KGP17_26855).
- L-Glutamine => Ammonia + L-Glutamate. L-Glutamine + H2O <=> L-Glutamate + Ammonia (R00256, EC 3.5.1.2, 6.3.5.5). Catalysed by glutaminase: glsA (KGP17_19790), glsB (KGP17_22285); carbamoyl-phosphate synthase large subunit: carB (KGP17_03625); carbamoyl-phosphate synthase small subunit: carA (KGP17_03620).
- L-Glutamine => Carbamoyl phosphate. 2 ATP + L-Glutamine + HCO3- + H2O <=> 2 ADP + Orthophosphate + L-Glutamate + Carbamoyl phosphate (R00575, EC 6.3.5.5). Catalysed by carbamoyl-phosphate synthase large subunit: carB; carbamoyl-phosphate synthase small subunit: carA.
- L-Glutamine => D-Glucosamine 6-phosphate. L-Glutamine + D-Fructose 6-phosphate <=> L-Glutamate + D-Glucosamine 6-phosphate (R00768, EC 2.6.1.16). Catalysed by glutamine---fructose-6-phosphate transaminase (isomerizing): glmS (KGP17_27100).
- L-Glutamine => 5-Phosphoribosylamine. 5-Phosphoribosylamine + Diphosphate + L-Glutamate <=> L-Glutamine + 5-Phospho-alpha-D-ribose 1-diphosphate + H2O (R01072, EC 2.4.2.14). Catalysed by amidophosphoribosyltransferase: purF (KGP17_18475).
- (S)-1-Pyrroline-5-carboxylate <=> L-Glutamate. (S)-1-Pyrroline-5-carboxylate + NAD+ + 2 H2O <=> L-Glutamate + NADH + H+ (R00707, EC 1.2.1.88). Catalysed by RHH-type transcriptional regulator, proline utilization regulon repressor / proline dehydrogenase / delta 1-pyrroline-5-carboxylate dehydrogenase: putA (KGP17_16270).
- (S)-1-Pyrroline-5-carboxylate <=> L-Glutamate. (S)-1-Pyrroline-5-carboxylate + NADP+ + 2 H2O <=> L-Glutamate + NADPH + H+ (R00708, EC 1.2.1.88). Catalysed by RHH-type transcriptional regulator, proline utilization regulon repressor / proline dehydrogenase / delta 1-pyrroline-5-carboxylate dehydrogenase: putA.
- L-Alanine <=> Pyruvate. L-Alanine + 2-Oxoglutarate <=> Pyruvate + L-Glutamate (R00258, EC 2.6.1.2). Catalysed by alanine-synthesizing transaminase: KGP17_18260.
- L-Aspartate <=> Oxaloacetate. L-Aspartate + 2-Oxoglutarate <=> Oxaloacetate + L-Glutamate (R00355, EC 2.6.1.1). Catalysed by aspartate aminotransferase: KGP17_09675.
- L-Asparagine => L-Aspartate. L-Asparagine + H2O <=> L-Aspartate + Ammonia (R00485, EC 3.5.1.1). Catalysed by L-asparaginase: ansB (KGP17_09550), ansA (KGP17_14190).
- L-Aspartate => Fumarate. L-Aspartate <=> Fumarate + Ammonia (R00490, EC 4.3.1.1). Catalysed by aspartate ammonia-lyase: aspA (KGP17_01730).
- L-Aspartate <=> L-Asparagine. ATP + L-Aspartate + L-Glutamine + H2O <=> AMP + Diphosphate + L-Asparagine + L-Glutamate (R00578, EC 6.3.5.4). Catalysed by asparagine synthase (glutamine-hydrolysing): asnB (KGP17_07280).
- N6-(1,2-Dicarboxyethyl)-AMP => Fumarate. N6-(1,2-Dicarboxyethyl)-AMP <=> Fumarate + AMP (R01083, EC 4.3.2.2). Catalysed by adenylosuccinate lyase: purB (KGP17_10970).
- L-Aspartate => N-Carbamoyl-L-aspartate. Carbamoyl phosphate + L-Aspartate <=> Orthophosphate + N-Carbamoyl-L-aspartate (R01397, EC 2.1.3.2). Catalysed by aspartate carbamoyltransferase catalytic subunit: pyrB (KGP17_02600); aspartate carbamoyltransferase regulatory subunit: pyrI (KGP17_02595).
- N-(L-Arginino)succinate => Fumarate. N-(L-Arginino)succinate <=> Fumarate + L-Arginine (R01086, EC 4.3.2.1). Catalysed by argininosuccinate lyase: argH (KGP17_26265).
